Metabolic pathways - Gordonia bronchialis (part 1 of 8)
KEGG pathway gbr01100
Organism: Gordonia bronchialis (Prokaryotes > Bacteria > Actinomycetota > Gordonia)
Projected from a reference pathway through KEGG orthologs, so not all of it need apply to this organism.
Class: Pathway map

Fatty acid biosynthesis, elongation (module M00083, complete in this genome)
(1) Acetyl-[acyl-carrier protein] + Malonyl-[acyl-carrier protein] <=> Acetoacetyl-[acp]. Acetyl-[acyl-carrier protein] + Malonyl-[acyl-carrier protein] <=> Acetoacetyl-[acp] + CO2 + Acyl-carrier protein (R04355, EC 2.3.1.-). Catalysed by fatty acid synthase, bacteria type: Gbro_1994.
(2) Acetoacetyl-[acp] <=> (3R)-3-Hydroxybutanoyl-[acyl-carrier protein]. (3R)-3-Hydroxybutanoyl-[acyl-carrier protein] + NADP+ <=> Acetoacetyl-[acp] + NADPH + H+ (R04533, EC 1.1.1.100, 2.3.1.-). Catalysed by 3-oxoacyl-[acyl-carrier protein] reductase: Gbro_1547, Gbro_1699, Gbro_3839, Gbro_4185, Gbro_4454, Gbro_4594; fatty acid synthase, bacteria type: Gbro_1994.
(3) (3R)-3-Hydroxybutanoyl-[acyl-carrier protein] <=> But-2-enoyl-[acyl-carrier protein]. (3R)-3-Hydroxybutanoyl-[acyl-carrier protein] <=> But-2-enoyl-[acyl-carrier protein] + H2O (R04428, EC 2.3.1.-). Catalysed by fatty acid synthase, bacteria type: Gbro_1994.
(4) But-2-enoyl-[acyl-carrier protein] <=> Butyryl-[acp]. Butyryl-[acp] + NAD+ <=> But-2-enoyl-[acyl-carrier protein] + NADH + H+ (R04429, EC 2.3.1.-). Catalysed by fatty acid synthase, bacteria type: Gbro_1994.
(5) Butyryl-[acp] + Malonyl-[acyl-carrier protein] <=> 3-Oxohexanoyl-[acp]. Butyryl-[acp] + Malonyl-[acyl-carrier protein] <=> 3-Oxohexanoyl-[acp] + CO2 + Acyl-carrier protein (R04952, EC 2.3.1.-). Catalysed by fatty acid synthase, bacteria type: Gbro_1994.
(6) 3-Oxohexanoyl-[acp] <=> (3R)-3-Hydroxyhexanoyl-[acyl-carrier protein]. (3R)-3-Hydroxyhexanoyl-[acyl-carrier protein] + NADP+ <=> 3-Oxohexanoyl-[acp] + NADPH + H+ (R04953, EC 1.1.1.100, 2.3.1.-). Catalysed by 3-oxoacyl-[acyl-carrier protein] reductase: Gbro_1547, Gbro_1699, Gbro_3839, Gbro_4185, Gbro_4454, Gbro_4594; fatty acid synthase, bacteria type: Gbro_1994.
(7) (3R)-3-Hydroxyhexanoyl-[acyl-carrier protein] <=> trans-Hex-2-enoyl-[acp]. (3R)-3-Hydroxyhexanoyl-[acyl-carrier protein] <=> trans-Hex-2-enoyl-[acp] + H2O (R04954, EC 2.3.1.-). Catalysed by fatty acid synthase, bacteria type: Gbro_1994.
(8) trans-Hex-2-enoyl-[acp] <=> Hexanoyl-[acp]. Hexanoyl-[acp] + NAD+ <=> trans-Hex-2-enoyl-[acp] + NADH + H+ (R04955, EC 2.3.1.-). Catalysed by fatty acid synthase, bacteria type: Gbro_1994.
(9) Hexanoyl-[acp] + Malonyl-[acyl-carrier protein] <=> 3-Oxooctanoyl-[acp]. Hexanoyl-[acp] + Malonyl-[acyl-carrier protein] <=> 3-Oxooctanoyl-[acp] + CO2 + Acyl-carrier protein (R04957, EC 2.3.1.-). Catalysed by fatty acid synthase, bacteria type: Gbro_1994.
(10) 3-Oxooctanoyl-[acp] <=> (3R)-3-Hydroxyoctanoyl-[acyl-carrier protein]. (3R)-3-Hydroxyoctanoyl-[acyl-carrier protein] + NADP+ <=> 3-Oxooctanoyl-[acp] + NADPH + H+ (R04536, EC 1.1.1.100, 2.3.1.-). Catalysed by 3-oxoacyl-[acyl-carrier protein] reductase: Gbro_1547, Gbro_1699, Gbro_3839, Gbro_4185, Gbro_4454, Gbro_4594; fatty acid synthase, bacteria type: Gbro_1994.
(11) (3R)-3-Hydroxyoctanoyl-[acyl-carrier protein] <=> trans-Oct-2-enoyl-[acp]. (3R)-3-Hydroxyoctanoyl-[acyl-carrier protein] <=> trans-Oct-2-enoyl-[acp] + H2O (R04537, EC 2.3.1.-). Catalysed by fatty acid synthase, bacteria type: Gbro_1994.
(12) trans-Oct-2-enoyl-[acp] <=> Octanoyl-[acp]. Octanoyl-[acp] + NAD+ <=> trans-Oct-2-enoyl-[acp] + NADH + H+ (R04958, EC 2.3.1.-). Catalysed by fatty acid synthase, bacteria type: Gbro_1994.
(13) Octanoyl-[acp] + Malonyl-[acyl-carrier protein] <=> 3-Oxodecanoyl-[acp]. Octanoyl-[acp] + Malonyl-[acyl-carrier protein] <=> 3-Oxodecanoyl-[acp] + CO2 + Acyl-carrier protein (R04960, EC 2.3.1.-). Catalysed by fatty acid synthase, bacteria type: Gbro_1994.
(14) 3-Oxodecanoyl-[acp] <=> (3R)-3-Hydroxydecanoyl-[acyl-carrier protein]. (3R)-3-Hydroxydecanoyl-[acyl-carrier protein] + NADP+ <=> 3-Oxodecanoyl-[acp] + NADPH (R04534, EC 1.1.1.100, 2.3.1.-). Catalysed by 3-oxoacyl-[acyl-carrier protein] reductase: Gbro_1547, Gbro_1699, Gbro_3839, Gbro_4185, Gbro_4454, Gbro_4594; fatty acid synthase, bacteria type: Gbro_1994.
(15) (3R)-3-Hydroxydecanoyl-[acyl-carrier protein] <=> trans-Dec-2-enoyl-[acp]. (3R)-3-Hydroxydecanoyl-[acyl-carrier protein] <=> trans-Dec-2-enoyl-[acp] + H2O (R04535, EC 2.3.1.-). Catalysed by fatty acid synthase, bacteria type: Gbro_1994.
(16) trans-Dec-2-enoyl-[acp] <=> Decanoyl-[acp]. Decanoyl-[acp] + NAD+ <=> trans-Dec-2-enoyl-[acp] + NADH + H+ (R04961, EC 2.3.1.-). Catalysed by fatty acid synthase, bacteria type: Gbro_1994.
(17) Decanoyl-[acp] + Malonyl-[acyl-carrier protein] <=> 3-Oxododecanoyl-[acp]. Decanoyl-[acp] + Malonyl-[acyl-carrier protein] <=> 3-Oxododecanoyl-[acp] + CO2 + Acyl-carrier protein (R04963, EC 2.3.1.-). Catalysed by fatty acid synthase, bacteria type: Gbro_1994.
(18) 3-Oxododecanoyl-[acp] <=> (3R)-3-Hydroxydodecanoyl-[acyl-carrier protein]. (3R)-3-Hydroxydodecanoyl-[acyl-carrier protein] + NADP+ <=> 3-Oxododecanoyl-[acp] + NADPH + H+ (R04964, EC 1.1.1.100, 2.3.1.-). Catalysed by 3-oxoacyl-[acyl-carrier protein] reductase: Gbro_1547, Gbro_1699, Gbro_3839, Gbro_4185, Gbro_4454, Gbro_4594; fatty acid synthase, bacteria type: Gbro_1994.
(19) (3R)-3-Hydroxydodecanoyl-[acyl-carrier protein] <=> trans-Dodec-2-enoyl-[acp]. (3R)-3-Hydroxydodecanoyl-[acyl-carrier protein] <=> trans-Dodec-2-enoyl-[acp] + H2O (R04965, EC 2.3.1.-). Catalysed by fatty acid synthase, bacteria type: Gbro_1994.
(20) trans-Dodec-2-enoyl-[acp] <=> Dodecanoyl-[acyl-carrier protein]. Dodecanoyl-[acyl-carrier protein] + NAD+ <=> trans-Dodec-2-enoyl-[acp] + NADH + H+ (R04724, EC 2.3.1.-). Catalysed by fatty acid synthase, bacteria type: Gbro_1994.
(21) Dodecanoyl-[acyl-carrier protein] + Malonyl-[acyl-carrier protein] <=> 3-Oxotetradecanoyl-[acp]. Dodecanoyl-[acyl-carrier protein] + Malonyl-[acyl-carrier protein] <=> 3-Oxotetradecanoyl-[acp] + CO2 + Acyl-carrier protein (R04726, EC 2.3.1.-). Catalysed by fatty acid synthase, bacteria type: Gbro_1994.
(22) 3-Oxotetradecanoyl-[acp] <=> (3R)-3-Hydroxytetradecanoyl-[acyl-carrier protein]. (3R)-3-Hydroxytetradecanoyl-[acyl-carrier protein] + NADP+ <=> 3-Oxotetradecanoyl-[acp] + NADPH + H+ (R04566, EC 1.1.1.100, 2.3.1.-). Catalysed by 3-oxoacyl-[acyl-carrier protein] reductase: Gbro_1547, Gbro_1699, Gbro_3839, Gbro_4185, Gbro_4454, Gbro_4594; fatty acid synthase, bacteria type: Gbro_1994.
(23) (3R)-3-Hydroxytetradecanoyl-[acyl-carrier protein] <=> trans-Tetradec-2-enoyl-[acp]. (3R)-3-Hydroxytetradecanoyl-[acyl-carrier protein] <=> trans-Tetradec-2-enoyl-[acp] + H2O (R04568, EC 2.3.1.-). Catalysed by fatty acid synthase, bacteria type: Gbro_1994.
(24) trans-Tetradec-2-enoyl-[acp] <=> Tetradecanoyl-[acp]. Tetradecanoyl-[acp] + NAD+ <=> trans-Tetradec-2-enoyl-[acp] + NADH + H+ (R04966, EC 2.3.1.-). Catalysed by fatty acid synthase, bacteria type: Gbro_1994.
(25) Tetradecanoyl-[acp] + Malonyl-[acyl-carrier protein] <=> 3-Oxohexadecanoyl-[acp]. Tetradecanoyl-[acp] + Malonyl-[acyl-carrier protein] <=> 3-Oxohexadecanoyl-[acp] + CO2 + Acyl-carrier protein (R04968, EC 2.3.1.-). Catalysed by fatty acid synthase, bacteria type: Gbro_1994.
(26) 3-Oxohexadecanoyl-[acp] <=> (3R)-3-Hydroxypalmitoyl-[acyl-carrier protein]. (3R)-3-Hydroxypalmitoyl-[acyl-carrier protein] + NADP+ <=> 3-Oxohexadecanoyl-[acp] + NADPH + H+ (R04543, EC 1.1.1.100, 2.3.1.-). Catalysed by 3-oxoacyl-[acyl-carrier protein] reductase: Gbro_1547, Gbro_1699, Gbro_3839, Gbro_4185, Gbro_4454, Gbro_4594; fatty acid synthase, bacteria type: Gbro_1994.
(27) (3R)-3-Hydroxypalmitoyl-[acyl-carrier protein] <=> trans-Hexadec-2-enoyl-[acp]. (3R)-3-Hydroxypalmitoyl-[acyl-carrier protein] <=> trans-Hexadec-2-enoyl-[acp] + H2O (R04544, EC 2.3.1.-). Catalysed by fatty acid synthase, bacteria type: Gbro_1994.
(28) trans-Hexadec-2-enoyl-[acp] <=> Hexadecanoyl-[acp]. Hexadecanoyl-[acp] + NAD+ <=> trans-Hexadec-2-enoyl-[acp] + NADH + H+ (R04969, EC 2.3.1.-). Catalysed by fatty acid synthase, bacteria type: Gbro_1994.

beta-Oxidation (module M00087, complete in this genome)
(1) Palmitoyl-CoA <=> trans-Hexadec-2-enoyl-CoA. Palmitoyl-CoA + FAD <=> trans-Hexadec-2-enoyl-CoA + FADH2 (R01279, EC 1.3.3.6, 1.3.8.7, 1.3.8.8). Catalysed by acyl-CoA oxidase: Gbro_1022; acyl-CoA dehydrogenase: Gbro_0906, Gbro_1077, Gbro_1247, Gbro_1690, Gbro_2580, Gbro_3463, Gbro_3830, Gbro_4519, Gbro_4583, Gbro_4826; long-chain-acyl-CoA dehydrogenase: Gbro_0451, Gbro_2001.
(2) trans-Hexadec-2-enoyl-CoA <=> (S)-3-Hydroxyhexadecanoyl-CoA. (S)-3-Hydroxyhexadecanoyl-CoA <=> trans-Hexadec-2-enoyl-CoA + H2O (R04738, EC 4.2.1.17). Catalysed by enoyl-CoA hydratase: Gbro_0908, Gbro_3271, Gbro_4172; 3-hydroxyacyl-CoA dehydrogenase / enoyl-CoA hydratase / 3-hydroxybutyryl-CoA epimerase: Gbro_4503.
(3) (S)-3-Hydroxyhexadecanoyl-CoA <=> 3-Oxopalmitoyl-CoA. (S)-3-Hydroxyhexadecanoyl-CoA + NAD+ <=> 3-Oxopalmitoyl-CoA + NADH + H+ (R04737, EC 1.1.1.35). Catalysed by 3-hydroxyacyl-CoA dehydrogenase / enoyl-CoA hydratase / 3-hydroxybutyryl-CoA epimerase: Gbro_4503.
(4) 3-Oxopalmitoyl-CoA <=> Tetradecanoyl-CoA + Acetyl-CoA. Tetradecanoyl-CoA + Acetyl-CoA <=> CoA + 3-Oxopalmitoyl-CoA (R03991, EC 2.3.1.16). Catalysed by acetyl-CoA acyltransferase: Gbro_3971, Gbro_3993, Gbro_0453, Gbro_0912.
(5) Tetradecanoyl-CoA <=> trans-Tetradec-2-enoyl-CoA. Tetradecanoyl-CoA + FAD <=> trans-Tetradec-2-enoyl-CoA + FADH2 (R03990, EC 1.3.3.6, 1.3.8.7, 1.3.8.8). Catalysed by acyl-CoA oxidase: Gbro_1022; acyl-CoA dehydrogenase: Gbro_0906, Gbro_1077, Gbro_1247, Gbro_1690, Gbro_2580, Gbro_3463, Gbro_3830, Gbro_4519, Gbro_4583, Gbro_4826; long-chain-acyl-CoA dehydrogenase: Gbro_0451, Gbro_2001.
(6) trans-Tetradec-2-enoyl-CoA <=> (S)-3-Hydroxytetradecanoyl-CoA. (S)-3-Hydroxytetradecanoyl-CoA <=> trans-Tetradec-2-enoyl-CoA + H2O (R04740, EC 4.2.1.17). Catalysed by enoyl-CoA hydratase: Gbro_0908, Gbro_3271, Gbro_4172; 3-hydroxyacyl-CoA dehydrogenase / enoyl-CoA hydratase / 3-hydroxybutyryl-CoA epimerase: Gbro_4503.
(7) (S)-3-Hydroxytetradecanoyl-CoA <=> 3-Oxotetradecanoyl-CoA. (S)-3-Hydroxytetradecanoyl-CoA + NAD+ <=> 3-Oxotetradecanoyl-CoA + NADH (R04739, EC 1.1.1.35). Catalysed by 3-hydroxyacyl-CoA dehydrogenase / enoyl-CoA hydratase / 3-hydroxybutyryl-CoA epimerase: Gbro_4503.
(8) 3-Oxotetradecanoyl-CoA <=> Lauroyl-CoA + Acetyl-CoA. Lauroyl-CoA + Acetyl-CoA <=> CoA + 3-Oxotetradecanoyl-CoA (R03858, EC 2.3.1.16). Catalysed by acetyl-CoA acyltransferase: Gbro_3971, Gbro_3993, Gbro_0453, Gbro_0912.
(9) Lauroyl-CoA <=> 2-trans-Dodecenoyl-CoA. Lauroyl-CoA + FAD <=> 2-trans-Dodecenoyl-CoA + FADH2 (R03857, EC 1.3.3.6, 1.3.8.7, 1.3.8.8). Catalysed by acyl-CoA oxidase: Gbro_1022; acyl-CoA dehydrogenase: Gbro_0906, Gbro_1077, Gbro_1247, Gbro_1690, Gbro_2580, Gbro_3463, Gbro_3830, Gbro_4519, Gbro_4583, Gbro_4826; long-chain-acyl-CoA dehydrogenase: Gbro_0451, Gbro_2001.
(10) 2-trans-Dodecenoyl-CoA <=> (S)-3-Hydroxydodecanoyl-CoA. (S)-3-Hydroxydodecanoyl-CoA <=> 2-trans-Dodecenoyl-CoA + H2O (R04170, EC 4.2.1.17). Catalysed by enoyl-CoA hydratase: Gbro_0908, Gbro_3271, Gbro_4172; 3-hydroxyacyl-CoA dehydrogenase / enoyl-CoA hydratase / 3-hydroxybutyryl-CoA epimerase: Gbro_4503.
(11) (S)-3-Hydroxydodecanoyl-CoA <=> 3-Oxododecanoyl-CoA. (S)-3-Hydroxydodecanoyl-CoA + NAD+ <=> 3-Oxododecanoyl-CoA + NADH + H+ (R04741, EC 1.1.1.35). Catalysed by 3-hydroxyacyl-CoA dehydrogenase / enoyl-CoA hydratase / 3-hydroxybutyryl-CoA epimerase: Gbro_4503.
(12) 3-Oxododecanoyl-CoA <=> Decanoyl-CoA + Acetyl-CoA. Decanoyl-CoA + Acetyl-CoA <=> CoA + 3-Oxododecanoyl-CoA (R04742, EC 2.3.1.16). Catalysed by acetyl-CoA acyltransferase: Gbro_3971, Gbro_3993, Gbro_0453, Gbro_0912.
(13) Decanoyl-CoA <=> trans-Dec-2-enoyl-CoA. Decanoyl-CoA + FAD <=> trans-Dec-2-enoyl-CoA + FADH2 (R04754, EC 1.3.3.6, 1.3.8.7, 1.3.8.8). Catalysed by acyl-CoA oxidase: Gbro_1022; acyl-CoA dehydrogenase: Gbro_0906, Gbro_1077, Gbro_1247, Gbro_1690, Gbro_2580, Gbro_3463, Gbro_3830, Gbro_4519, Gbro_4583, Gbro_4826; long-chain-acyl-CoA dehydrogenase: Gbro_0451, Gbro_2001.
(14) trans-Dec-2-enoyl-CoA <=> (S)-Hydroxydecanoyl-CoA. (S)-Hydroxydecanoyl-CoA <=> trans-Dec-2-enoyl-CoA + H2O (R04744, EC 4.2.1.17). Catalysed by enoyl-CoA hydratase: Gbro_0908, Gbro_3271, Gbro_4172; 3-hydroxyacyl-CoA dehydrogenase / enoyl-CoA hydratase / 3-hydroxybutyryl-CoA epimerase: Gbro_4503.
(15) (S)-Hydroxydecanoyl-CoA <=> 3-Oxodecanoyl-CoA. Reaction R04743. No gene is listed for this step.
(16) 3-Oxodecanoyl-CoA <=> Octanoyl-CoA + Acetyl-CoA. Octanoyl-CoA + Acetyl-CoA <=> CoA + 3-Oxodecanoyl-CoA (R03778, EC 2.3.1.16). Catalysed by acetyl-CoA acyltransferase: Gbro_3971, Gbro_3993, Gbro_0453, Gbro_0912.
(17) Octanoyl-CoA <=> trans-Oct-2-enoyl-CoA. Octanoyl-CoA + FAD <=> trans-Oct-2-enoyl-CoA + FADH2 (R03777, EC 1.3.3.6, 1.3.8.7, 1.3.8.8). Catalysed by acyl-CoA oxidase: Gbro_1022; acyl-CoA dehydrogenase: Gbro_0906, Gbro_1077, Gbro_1247, Gbro_1690, Gbro_2580, Gbro_3463, Gbro_3830, Gbro_4519, Gbro_4583, Gbro_4826; long-chain-acyl-CoA dehydrogenase: Gbro_0451, Gbro_2001.
(18) trans-Oct-2-enoyl-CoA <=> (S)-3-Hydroxyoctanoyl-CoA. (S)-3-Hydroxyoctanoyl-CoA <=> trans-Oct-2-enoyl-CoA + H2O (R04746, EC 4.2.1.17). Catalysed by enoyl-CoA hydratase: Gbro_0908, Gbro_3271, Gbro_4172; 3-hydroxyacyl-CoA dehydrogenase / enoyl-CoA hydratase / 3-hydroxybutyryl-CoA epimerase: Gbro_4503.
(19) (S)-3-Hydroxyoctanoyl-CoA <=> 3-Oxooctanoyl-CoA. (S)-3-Hydroxyoctanoyl-CoA + NAD+ <=> 3-Oxooctanoyl-CoA + NADH + H+ (R04745, EC 1.1.1.35). Catalysed by 3-hydroxyacyl-CoA dehydrogenase / enoyl-CoA hydratase / 3-hydroxybutyryl-CoA epimerase: Gbro_4503.
(20) 3-Oxooctanoyl-CoA <=> Hexanoyl-CoA + Acetyl-CoA. Hexanoyl-CoA + Acetyl-CoA <=> CoA + 3-Oxooctanoyl-CoA (R04747, EC 2.3.1.16). Catalysed by acetyl-CoA acyltransferase: Gbro_3971, Gbro_3993, Gbro_0453, Gbro_0912.
(21) Hexanoyl-CoA <=> trans-Hex-2-enoyl-CoA. Hexanoyl-CoA + FAD <=> trans-Hex-2-enoyl-CoA + FADH2 (R04751, EC 1.3.3.6, 1.3.8.7, 1.3.8.8). Catalysed by acyl-CoA oxidase: Gbro_1022; acyl-CoA dehydrogenase: Gbro_0906, Gbro_1077, Gbro_1247, Gbro_1690, Gbro_2580, Gbro_3463, Gbro_3830, Gbro_4519, Gbro_4583, Gbro_4826; long-chain-acyl-CoA dehydrogenase: Gbro_0451, Gbro_2001.
(22) trans-Hex-2-enoyl-CoA <=> (S)-Hydroxyhexanoyl-CoA. (S)-Hydroxyhexanoyl-CoA <=> trans-Hex-2-enoyl-CoA + H2O (R04749, EC 4.2.1.17). Catalysed by enoyl-CoA hydratase: Gbro_0908, Gbro_3271, Gbro_4172; 3-hydroxyacyl-CoA dehydrogenase / enoyl-CoA hydratase / 3-hydroxybutyryl-CoA epimerase: Gbro_4503.
(23) (S)-Hydroxyhexanoyl-CoA <=> 3-Oxohexanoyl-CoA. (S)-Hydroxyhexanoyl-CoA + NAD+ <=> 3-Oxohexanoyl-CoA + NADH + H+ (R04748, EC 1.1.1.35). Catalysed by 3-hydroxyacyl-CoA dehydrogenase / enoyl-CoA hydratase / 3-hydroxybutyryl-CoA epimerase: Gbro_4503.
(24) 3-Oxohexanoyl-CoA <=> Butanoyl-CoA + Acetyl-CoA. Acetyl-CoA + Butanoyl-CoA <=> CoA + 3-Oxohexanoyl-CoA (R01177, EC 2.3.1.16, 2.3.1.9). Catalysed by acetyl-CoA C-acetyltransferase: Gbro_1524, Gbro_1615, Gbro_1950, Gbro_3355, Gbro_3966, Gbro_3971, Gbro_3993, Gbro_4166, Gbro_4453, Gbro_4504; acetyl-CoA acyltransferase: Gbro_3971, Gbro_3993, Gbro_0453, Gbro_0912.
(25) Butanoyl-CoA <=> Crotonoyl-CoA. Butanoyl-CoA + FAD <=> FADH2 + Crotonoyl-CoA (R01175, EC 1.3.3.6, 1.3.8.7). Catalysed by acyl-CoA oxidase: Gbro_1022; acyl-CoA dehydrogenase: Gbro_0906, Gbro_1077, Gbro_1247, Gbro_1690, Gbro_2580, Gbro_3463, Gbro_3830, Gbro_4519, Gbro_4583, Gbro_4826.
(26) Crotonoyl-CoA <=> (S)-3-Hydroxybutanoyl-CoA. (S)-3-Hydroxybutanoyl-CoA <=> Crotonoyl-CoA + H2O (R03026, EC 4.2.1.17). Catalysed by enoyl-CoA hydratase: Gbro_0908, Gbro_3271, Gbro_4172; 3-hydroxyacyl-CoA dehydrogenase / enoyl-CoA hydratase / 3-hydroxybutyryl-CoA epimerase: Gbro_4503.
(27) (S)-3-Hydroxybutanoyl-CoA <=> Acetoacetyl-CoA. (S)-3-Hydroxybutanoyl-CoA + NAD+ <=> Acetoacetyl-CoA + NADH + H+ (R01975, EC 1.1.1.35). Catalysed by 3-hydroxyacyl-CoA dehydrogenase / enoyl-CoA hydratase / 3-hydroxybutyryl-CoA epimerase: Gbro_4503.
(28) Acetoacetyl-CoA <=> Acetyl-CoA. 2 Acetyl-CoA <=> CoA + Acetoacetyl-CoA (R00238, EC 2.3.1.16, 2.3.1.9). Catalysed by acetyl-CoA C-acetyltransferase: Gbro_1524, Gbro_1615, Gbro_1950, Gbro_3355, Gbro_3966, Gbro_3971, Gbro_3993, Gbro_4166, Gbro_4453, Gbro_4504; acetyl-CoA acyltransferase: Gbro_3971, Gbro_3993, Gbro_0453, Gbro_0912.

Citrate cycle (TCA cycle, Krebs cycle) (module M00009, complete in this genome)
(1) Acetyl-CoA + Oxaloacetate <=> Citrate. Citrate + CoA <=> Acetyl-CoA + H2O + Oxaloacetate (R00351, EC 2.3.3.1, 2.3.3.5). Catalysed by citrate synthase: Gbro_1262, Gbro_1270, Gbro_3560, Gbro_3561; 2-methylcitrate synthase: Gbro_1815.
(2) Citrate <=> Isocitrate. Citrate <=> cis-Aconitate + H2O (R01325, EC 4.2.1.3). Catalysed by aconitate hydratase A / 2-methylisocitrate dehydratase: Gbro_2401, Gbro_4768. Then: Isocitrate <=> cis-Aconitate + H2O (R01900, EC 4.2.1.3). Catalysed by aconitate hydratase A / 2-methylisocitrate dehydratase: Gbro_2401, Gbro_4768. Alternatively: Citrate <=> Isocitrate (R01324, EC 4.2.1.3). Catalysed by aconitate hydratase A / 2-methylisocitrate dehydratase: Gbro_2401, Gbro_4768.
(3) Isocitrate <=> 2-Oxoglutarate. Isocitrate + NADP+ <=> Oxalosuccinate + NADPH + H+ (R01899, EC 1.1.1.42). Catalysed by isocitrate dehydrogenase: Gbro_2518. Then: Oxalosuccinate <=> 2-Oxoglutarate + CO2 (R00268, EC 1.1.1.42). Catalysed by isocitrate dehydrogenase: Gbro_2518. Alternatively: Isocitrate + NADP+ <=> 2-Oxoglutarate + CO2 + NADPH + H+ (R00267, EC 1.1.1.42). Catalysed by isocitrate dehydrogenase: Gbro_2518.
(4) 2-Oxoglutarate + Enzyme N6-(lipoyl)lysine => [Dihydrolipoyllysine-residue succinyltransferase] S-succinyldihydrolipoyllysine. 2-Oxoglutarate + Thiamin diphosphate <=> 3-Carboxy-1-hydroxypropyl-ThPP + CO2 (R00621, EC 1.2.4.2). Catalysed by multifunctional 2-oxoglutarate metabolism enzyme: Gbro_1883. Then: 3-Carboxy-1-hydroxypropyl-ThPP + Enzyme N6-(lipoyl)lysine <=> [Dihydrolipoyllysine-residue succinyltransferase] S-succinyldihydrolipoyllysine + Thiamin diphosphate (R03316, EC 1.2.4.2). Catalysed by multifunctional 2-oxoglutarate metabolism enzyme: Gbro_1883. Alternatively: 2-Oxoglutarate + Enzyme N6-(lipoyl)lysine <=> [Dihydrolipoyllysine-residue succinyltransferase] S-succinyldihydrolipoyllysine + CO2 (R01700, EC 1.2.4.2). Catalysed by multifunctional 2-oxoglutarate metabolism enzyme: Gbro_1883.
(5) [Dihydrolipoyllysine-residue succinyltransferase] S-succinyldihydrolipoyllysine => Succinyl-CoA + Enzyme N6-(dihydrolipoyl)lysine. Succinyl-CoA + Enzyme N6-(dihydrolipoyl)lysine <=> CoA + [Dihydrolipoyllysine-residue succinyltransferase] S-succinyldihydrolipoyllysine (R02570, EC 2.3.1.61). Catalysed by multifunctional 2-oxoglutarate metabolism enzyme: Gbro_1883.
(6) Enzyme N6-(dihydrolipoyl)lysine <=> Enzyme N6-(lipoyl)lysine. Enzyme N6-(dihydrolipoyl)lysine + NAD+ <=> Enzyme N6-(lipoyl)lysine + NADH + H+ (R07618, EC 1.8.1.4). Catalysed by dihydrolipoyl dehydrogenase: Gbro_0745.
(7) Succinyl-CoA <=> Succinate. ATP + Succinate + CoA <=> ADP + Orthophosphate + Succinyl-CoA (R00405, EC 6.2.1.5). Catalysed by succinyl-CoA synthetase alpha subunit: Gbro_1342; succinyl-CoA synthetase beta subunit: Gbro_1341.
(8) Succinate <=> Fumarate. Quinone + Succinate <=> Hydroquinone + Fumarate (R02164, EC 1.3.5.1). Catalysed by succinate dehydrogenase flavoprotein subunit: Gbro_1776; succinate dehydrogenase iron-sulfur subunit: Gbro_1775; succinate dehydrogenase cytochrome b subunit: Gbro_1778; succinate dehydrogenase membrane anchor subunit: Gbro_1777.
(9) Fumarate <=> (S)-Malate. (S)-Malate <=> Fumarate + H2O (R01082, EC 4.2.1.2). Catalysed by fumarate hydratase, class II: Gbro_1669.
(10) (S)-Malate <=> Oxaloacetate. (S)-Malate + NAD+ <=> Oxaloacetate + NADH + H+ (R00342, EC 1.1.1.37). Catalysed by malate dehydrogenase: Gbro_2783. Alternatively: (S)-Malate + Quinone <=> Oxaloacetate + Hydroquinone (R00361, EC 1.1.5.4). Catalysed by malate dehydrogenase (quinone): Gbro_2132.

Meromycolic acid biosynthesis, initiation and elongation FAS II (KasA) (module M00885, complete in this genome)
(1) Acetyl-CoA <=> Malonyl-CoA. ATP + Acetyl-CoA + HCO3- <=> ADP + Orthophosphate + Malonyl-CoA (R00742, EC 6.4.1.2). Catalysed by acetyl-CoA carboxylase biotin carboxyl carrier protein: Gbro_3523; acetyl-CoA/propionyl-CoA/long-chain acyl-CoA carboxylase, biotin carboxylase, biotin carboxyl carrier protein: Gbro_1832; acetyl-CoA/propionyl-CoA carboxylase carboxyl transferase subunit: Gbro_3124.
(2) Malonyl-CoA + Acyl-carrier protein <=> Malonyl-[acyl-carrier protein]. Malonyl-CoA + Acyl-carrier protein <=> CoA + Malonyl-[acyl-carrier protein] (R01626, EC 2.3.1.39, 2.3.1.-). Catalysed by [acyl-carrier-protein] S-malonyltransferase: Gbro_0635, Gbro_3121; fatty acid synthase, bacteria type: Gbro_1994.
(3) Long-chain acyl-CoA + Malonyl-[acyl-carrier protein] => Long-chain 3-oxoacyl-[acyl-carrier protein]. Long-chain acyl-CoA + Malonyl-[acyl-carrier protein] <=> Long-chain 3-oxoacyl-[acyl-carrier protein] + CoA + CO2 (R13257, EC 2.3.1.301). Catalysed by mycobacterial beta-ketoacyl-[acyl-carrier protein] synthase III: Gbro_1530, Gbro_1536.
(4) From the product of step 2: Long-chain acyl-[acyl-carrier protein] + Malonyl-[acyl-carrier protein] => Long-chain 3-oxoacyl-[acyl-carrier protein]. Long-chain acyl-[acyl-carrier protein] + Malonyl-[acyl-carrier protein] <=> Long-chain 3-oxoacyl-[acyl-carrier protein] + CO2 + Acyl-carrier protein (R13258, EC 2.3.1.293). Catalysed by meromycolic acid 3-oxoacyl-[acyl-carrier protein] synthase I: Gbro_3123.
(5) Long-chain 3-oxoacyl-[acyl-carrier protein] => Long-chain (3R)-3-hydroxyacyl-[acyl-carrier protein]. Long-chain (3R)-3-hydroxyacyl-[acyl-carrier protein] + NADP+ <=> Long-chain 3-oxoacyl-[acyl-carrier protein] + NADPH + H+ (R13259, EC 1.1.1.-). Catalysed by meromycolic acid 3-oxoacyl-[acyl-carrier protein] reductase: Gbro_2407.
(6) Long-chain (3R)-3-hydroxyacyl-[acyl-carrier protein] => Long-chain trans-2-enoyl-[acyl-carrier protein]. Long-chain (3R)-3-hydroxyacyl-[acyl-carrier protein] <=> Long-chain trans-2-enoyl-[acyl-carrier protein] + H2O (R13260, EC 4.2.1.-). Catalysed by meromycolic acid (3R)-3-hydroxyacyl-[acyl-carrier protein] dehydratase HadAB: Gbro_0464, Gbro_1106.
(7) Long-chain trans-2-enoyl-[acyl-carrier protein] => Long-chain acyl-[acyl-carrier protein]. Long-chain acyl-[acyl-carrier protein] + NAD+ <=> Long-chain trans-2-enoyl-[acyl-carrier protein] + NADH + H+ (R13261, EC 1.3.1.118). Catalysed by meromycolic acid enoyl-[acyl-carrier protein] reductase: Gbro_2408.
(8) From the product of step 2: Very-long-chain acyl-[acyl-carrier protein] + Malonyl-[acyl-carrier protein] => Very-long-chain 3-oxoacyl-[acyl-carrier protein]. Very-long-chain acyl-[acyl-carrier protein] + Malonyl-[acyl-carrier protein] <=> Very-long-chain 3-oxoacyl-[acyl-carrier protein] + CO2 + Acyl-carrier protein (R13262, EC 2.3.1.293). Catalysed by meromycolic acid 3-oxoacyl-[acyl-carrier protein] synthase I: Gbro_3123.
(9) Very-long-chain 3-oxoacyl-[acyl-carrier protein] => Very-long-chain (3R)-3-hydroxyacyl-[acyl-carrier protein]. Very-long-chain (3R)-3-hydroxyacyl-[acyl-carrier protein] + NADP+ <=> Very-long-chain 3-oxoacyl-[acyl-carrier protein] + NADPH + H+ (R13263, EC 1.1.1.-). Catalysed by meromycolic acid 3-oxoacyl-[acyl-carrier protein] reductase: Gbro_2407.
(10) Very-long-chain (3R)-3-hydroxyacyl-[acyl-carrier protein] => Very-long-chain trans-2-enoyl-[acyl-carrier protein]. Very-long-chain (3R)-3-hydroxyacyl-[acyl-carrier protein] <=> Very-long-chain trans-2-enoyl-[acyl-carrier protein] + H2O (R13264, EC 4.2.1.-). Catalysed by meromycolic acid (3R)-3-hydroxyacyl-[acyl-carrier protein] dehydratase HadAB: Gbro_0464, Gbro_1106.
(11) Very-long-chain trans-2-enoyl-[acyl-carrier protein] => Very-long-chain acyl-[acyl-carrier protein]. Very-long-chain acyl-[acyl-carrier protein] + NAD+ <=> Very-long-chain trans-2-enoyl-[acyl-carrier protein] + NADH + H+ (R13265, EC 1.3.1.118). Catalysed by meromycolic acid enoyl-[acyl-carrier protein] reductase: Gbro_2408.
(12) From the product of step 2: Ultra-long-chain mono-unsaturated acyl-[acyl-carrier protein] + Malonyl-[acyl-carrier protein] <=> Ultra-long-chain mono-unsaturated 3-oxo-fatty acyl-[acyl-carrier protein]. Ultra-long-chain mono-unsaturated acyl-[acyl-carrier protein] + Malonyl-[acyl-carrier protein] <=> Ultra-long-chain mono-unsaturated 3-oxo-fatty acyl-[acyl-carrier protein] + CO2 + Acyl-carrier protein (R13266, EC 2.3.1.293). Catalysed by meromycolic acid 3-oxoacyl-[acyl-carrier protein] synthase I: Gbro_3123.
(13) Ultra-long-chain mono-unsaturated 3-oxo-fatty acyl-[acyl-carrier protein] <=> Ultra-long-chain mono-unsaturated (3R)-3-hydroxyacyl-[acyl-carrier protein]. Ultra-long-chain mono-unsaturated (3R)-3-hydroxyacyl-[acyl-carrier protein] + NADP+ <=> Ultra-long-chain mono-unsaturated 3-oxo-fatty acyl-[acyl-carrier protein] + NADPH + H+ (R13267, EC 1.1.1.-). Catalysed by meromycolic acid 3-oxoacyl-[acyl-carrier protein] reductase: Gbro_2407.
(14) Ultra-long-chain mono-unsaturated (3R)-3-hydroxyacyl-[acyl-carrier protein] <=> Ultra-long-chain mono-unsaturated trans-2-enoyl-[acyl-carrier protein]. Ultra-long-chain mono-unsaturated (3R)-3-hydroxyacyl-[acyl-carrier protein] <=> Ultra-long-chain mono-unsaturated trans-2-enoyl-[acyl-carrier protein] + H2O (R13268, EC 4.2.1.-). Catalysed by meromycolic acid (3R)-3-hydroxyacyl-[acyl-carrier protein] dehydratase HadAB: Gbro_0464, Gbro_1106.
(15) Ultra-long-chain mono-unsaturated trans-2-enoyl-[acyl-carrier protein] <=> Ultra-long-chain mono-unsaturated acyl-[acyl-carrier protein]. Ultra-long-chain mono-unsaturated acyl-[acyl-carrier protein] + NAD+ <=> Ultra-long-chain mono-unsaturated trans-2-enoyl-[acyl-carrier protein] + NADH + H+ (R13269, EC 1.3.1.118). Catalysed by meromycolic acid enoyl-[acyl-carrier protein] reductase: Gbro_2408.

Tetrahydrofolate biosynthesis, GTP => THF (module M00126, complete in this genome)
(1) GTP <=> Formamidopyrimidine nucleoside triphosphate. GTP + H2O <=> Formamidopyrimidine nucleoside triphosphate (R00428, EC 3.5.4.16). Catalysed by GTP cyclohydrolase IA: Gbro_4016.
(2) Formamidopyrimidine nucleoside triphosphate <=> 2,5-Diaminopyrimidine nucleoside triphosphate. Formamidopyrimidine nucleoside triphosphate + H2O <=> 2,5-Diaminopyrimidine nucleoside triphosphate + Formate (R05046, EC 3.5.4.16). Catalysed by GTP cyclohydrolase IA: Gbro_4016.
(3) 2,5-Diaminopyrimidine nucleoside triphosphate <=> 2,5-Diamino-6-(5'-triphosphoryl-3',4'-trihydroxy-2'-oxopentyl)-amino-4-oxopyrimidine (R05048, EC 3.5.4.16). Catalysed by GTP cyclohydrolase IA: Gbro_4016.
(4) 2,5-Diamino-6-(5'-triphosphoryl-3',4'-trihydroxy-2'-oxopentyl)-amino-4-oxopyrimidine <=> 7,8-Dihydroneopterin 3'-triphosphate. 7,8-Dihydroneopterin 3'-triphosphate + H2O <=> 2,5-Diamino-6-(5'-triphosphoryl-3',4'-trihydroxy-2'-oxopentyl)-amino-4-oxopyrimidine (R04639, EC 3.5.4.16). Catalysed by GTP cyclohydrolase IA: Gbro_4016.
(5) 7,8-Dihydroneopterin 3'-triphosphate <=> Dihydroneopterin phosphate. Reaction R04638. No gene is listed for this step.
(6) Dihydroneopterin phosphate <=> 7,8-Dihydroneopterin. Reaction R04621. No gene is listed for this step.
* Alternative to steps 5-6: 7,8-Dihydroneopterin 3'-triphosphate <=> 7,8-Dihydroneopterin. 7,8-Dihydroneopterin 3'-triphosphate + 3 H2O <=> 7,8-Dihydroneopterin + 3 Orthophosphate (R04620, EC 3.1.3.1). Catalysed by alkaline phosphatase D: Gbro_1650, Gbro_2184.
(7) 7,8-Dihydroneopterin <=> 6-(Hydroxymethyl)-7,8-dihydropterin. 7,8-Dihydroneopterin <=> Glycolaldehyde + 6-(Hydroxymethyl)-7,8-dihydropterin (R03504, EC 4.1.2.25). Catalysed by 7,8-dihydroneopterin aldolase/epimerase/oxygenase: Gbro_4014.
(8) 6-(Hydroxymethyl)-7,8-dihydropterin <=> 6-Hydroxymethyl-7,8-dihydropterin diphosphate. ATP + 6-(Hydroxymethyl)-7,8-dihydropterin <=> AMP + 6-Hydroxymethyl-7,8-dihydropterin diphosphate (R03503, EC 2.7.6.3). Catalysed by 2-amino-4-hydroxy-6-hydroxymethyldihydropteridine diphosphokinase: Gbro_4013.
(9) From the product of step 7: 6-(Hydroxymethyl)-7,8-dihydropterin <=> Dihydropteroate. 6-(Hydroxymethyl)-7,8-dihydropterin + 4-Aminobenzoate <=> Dihydropteroate + H2O (R03066, EC 2.5.1.15). Catalysed by dihydropteroate synthase: Gbro_4015.
(10) From the product of step 8: 6-Hydroxymethyl-7,8-dihydropterin diphosphate <=> Dihydropteroate. 6-Hydroxymethyl-7,8-dihydropterin diphosphate + 4-Aminobenzoate <=> Diphosphate + Dihydropteroate (R03067, EC 2.5.1.15). Catalysed by dihydropteroate synthase: Gbro_4015.
(11) Dihydropteroate <=> Dihydrofolate. ATP + Dihydropteroate + L-Glutamate <=> ADP + Orthophosphate + Dihydrofolate (R02237, EC 6.3.2.12, 6.3.2.17). Catalysed by dihydrofolate synthase / folylpolyglutamate synthase: Gbro_2054.
(12) Dihydrofolate <=> Tetrahydrofolate. Tetrahydrofolate + NAD+ <=> Dihydrofolate + NADH + H+ (R00936, EC 1.5.1.3). Catalysed by dihydrofolate reductase: Gbro_2177. Alternatively: Tetrahydrofolate + NADP+ <=> Dihydrofolate + NADPH + H+ (R00939, EC 1.5.1.3). Catalysed by dihydrofolate reductase: Gbro_2177.

De novo purine biosynthesis, PRPP + glutamine => IMP (module M00048, complete in this genome)
(1) 5-Phospho-alpha-D-ribose 1-diphosphate + L-Glutamine <=> 5-Phosphoribosylamine. 5-Phosphoribosylamine + Diphosphate + L-Glutamate <=> L-Glutamine + 5-Phospho-alpha-D-ribose 1-diphosphate + H2O (R01072, EC 2.4.2.14). Catalysed by amidophosphoribosyltransferase: Gbro_0948.
(2) 5-Phosphoribosylamine <=> 5'-Phosphoribosylglycinamide. ATP + 5-Phosphoribosylamine + Glycine <=> ADP + Orthophosphate + 5'-Phosphoribosylglycinamide (R04144, EC 6.3.4.13). Catalysed by phosphoribosylamine---glycine ligase: Gbro_0831.
(3) 5'-Phosphoribosylglycinamide <=> 5'-Phosphoribosyl-N-formylglycinamide. 10-Formyltetrahydrofolate + 5'-Phosphoribosylglycinamide <=> Tetrahydrofolate + 5'-Phosphoribosyl-N-formylglycinamide (R04325, EC 2.1.2.2). Catalysed by phosphoribosylglycinamide formyltransferase 1: Gbro_1366. Alternatively: Formate + ATP + 5'-Phosphoribosylglycinamide <=> ADP + Orthophosphate + 5'-Phosphoribosyl-N-formylglycinamide (R06974, EC 6.3.1.21). Catalysed by phosphoribosylglycinamide formyltransferase 2: Gbro_4045.
(4) 5'-Phosphoribosyl-N-formylglycinamide <=> 2-(Formamido)-N1-(5'-phosphoribosyl)acetamidine. ATP + 5'-Phosphoribosyl-N-formylglycinamide + L-Glutamine + H2O <=> ADP + Orthophosphate + 2-(Formamido)-N1-(5'-phosphoribosyl)acetamidine + L-Glutamate (R04463, EC 6.3.5.3). Catalysed by phosphoribosylformylglycinamidine synthase subunit PurS: Gbro_0846; phosphoribosylformylglycinamidine synthase subunit PurQ / glutaminase: Gbro_0847; phosphoribosylformylglycinamidine synthase subunit PurL: Gbro_0937.
(5) 2-(Formamido)-N1-(5'-phosphoribosyl)acetamidine <=> Aminoimidazole ribotide. ATP + 2-(Formamido)-N1-(5'-phosphoribosyl)acetamidine <=> ADP + Orthophosphate + Aminoimidazole ribotide (R04208, EC 6.3.3.1). Catalysed by phosphoribosylformylglycinamidine cyclo-ligase: Gbro_0949.
(6) Aminoimidazole ribotide <=> 5-Carboxyamino-1-(5-phospho-D-ribosyl)imidazole. ATP + Aminoimidazole ribotide + HCO3- <=> ADP + Orthophosphate + 5-Carboxyamino-1-(5-phospho-D-ribosyl)imidazole (R07404, EC 6.3.4.18). Catalysed by 5-(carboxyamino)imidazole ribonucleotide synthase: Gbro_1847.
